blankName (QuantitativeBiology/ai-hackathon-humangem): Ubiquinone synthesis
Organism: Homo sapiens
10 reactions and 3 genes.

1. 3- (4-Hydroxyphenyl-)Lactate Formation (MAR00040)
   4-hydroxyphenylpyruvate + H+ + NADH => NAD+ + 4-hydroxyphenyllactate  (mitochondria)
   Evidence: PMID 11583838, 12232327

2. 4-Hydroxycinnamate Formation (MAR01724)
   4-hydroxyphenyllactate => H2O + 4-coumarate  (mitochondria)
   Evidence: PMID 11583838, 12232327

3. P-Coumaroyl Coenzyme A Formation (MAR00135), EC 6.2.1.12
   ATP + CoA + 4-coumarate => AMP + PPi + 4-coumaroyl-CoA  (mitochondria)
   Evidence: PMID 11583838, 12232327

4. 4-Hydroxybenzoyl Coenzyme A Formation (MAR00047)
   CoA + H2O + NAD+ + 4-coumaroyl-CoA => acetyl-CoA + H+ + NADH + 4-hydroxybenzoyl-CoA  (mitochondria)
   Evidence: PMID 11583838, 12232327

5. 4-Hydroxybenzoate Formation (MAR00048)
   H2O + 4-hydroxybenzoyl-CoA => 4-hydroxybenzoate + CoA + H+  (mitochondria)
   Evidence: PMID 11583838, 12232327

6. Hydroxylation of 3-Decaprenyl-4-Hydroxybenzoate (NADH) (MAR00041)
   3-decaprenyl-4-hydroxybenzoate + H+ + NADH + O2 => 3,4-dihydroxy-5-all-trans-decaprenylbenzoate + H2O + NAD+  (mitochondria)
   Evidence: PMID 11051212

7. Ubiquinone Biosynthesis Monooxgenase Coq6 (MAR00133)
   2-methoxy-6-(all-trans-decaprenyl)phenol + O2 => H2O + 2-Decaprenyl-6-Methoxy-1,4-Benzoquinone  (mitochondria)
   Genes: COQ6
   Evidence: PMID 11051212, 1965190, 7380842

8. Ubiquinone Biosynthesis Methyltransferase Coq5 (MAR00132)
   SAM + 2-Decaprenyl-6-Methoxy-1,4-Benzoquinone => H+ + SAH + 2-Decaprenyl-6-Methoxy-3-Methyl-1,4-Benzoquinone  (mitochondria)
   Evidence: PMID 10777520, 1965190, 7380842

9. Ubiquinone Biosynthesis Coq7 (MAR00134), EC 3.1.1.1
   H+ + NADPH + O2 + 2-Decaprenyl-6-Methoxy-3-Methyl-1,4-Benzoquinone => H2O + NADP+ + 2-Decaprenyl-5-Hydroxy-6-Methoxy-3-Methyl-1,4-Benzoquinone  (mitochondria)
   Genes: COQ7
   Evidence: PMID 11051212, 1965190, 7380842

10. Methyltransferase Coq3 (MAR00131)
   SAM + 2-Decaprenyl-5-Hydroxy-6-Methoxy-3-Methyl-1,4-Benzoquinone => H+ + SAH + ubiquinone  (mitochondria)
   Genes: COQ3
   Evidence: PMID 10777520, 11051212, 1965190, 7380842